beta-Alanine metabolism in Escherichia sp. 3_2_53FAA
Subsystem of AGORA 1.03 Escherichia sp. 3_2_53FAA, a genome-scale metabolic model of Escherichia sp. 3_2_53FAA. It holds 3 reactions and 3 genes.

- 4-Aminobutanal + H2O + NAD+ -> 4-Aminobutanoate + 2 H+ + NADH in the cytosol. Aminobutyraldehyde Dehydrogenase (EC 1.2.1.-, 1.2.1.19, 1.2.1.3), encoded by 469598.5.peg.2569 or 469598.5.peg.4392.
- 4-Aminobutanal + H2O + NADP+ <-> 4-Aminobutanoate + 2 H+ + NADPH in the cytosol. 4-Aminobutyraldehyde:nad[c]+ oxidoreductase, encoded by 469598.5.peg.4392.
- L-aspartate(1-) + H+ -> beta-alanine + CO2 in the cytosol. Aspartate 1-Decarboxylase (EC 4.1.1.11, 4.1.1.15), encoded by 469598.5.peg.3920.

Genes: 469598.5.peg.2569, 469598.5.peg.4392, 469598.5.peg.3920